Valine, leucine, and isoleucine metabolism in Ureibacillus thermosphaericus str Thermo BF
Subsystem of EMBL GEMs Ureibacillus thermosphaericus str Thermo BF, a genome-scale metabolic model of Ureibacillus thermosphaericus str Thermo BF. It holds 20 reactions and 15 genes.
The model file names no subsystems; reactions are grouped by the subsystem or pathway that their identifiers have in BiGG, VMH, KEGG or MetaCyc, so a group may be only a fragment of its pathway.

1. 3-hydroxyisobutyryl-CoA hydrolase, EC 3.1.2.4
   H2O + (S)-3-Hydroxyisobutyryl-CoA -> Coenzyme A + H+ + 3-Hydroxy-2-methylpropanoate  (cytosol)

2. 3-hydroxyisobutyrate dehydrogenase, EC 1.1.1.35
   Nicotinamide adenine dinucleotide + 3-Hydroxy-2-methylpropanoate -> H+ + Nicotinamide adenine dinucleotide - reduced + (S)-Methylmalonate semialdehyde  (cytosol)
   Genes: WP_040764528.1

3. Acetolactate synthase, EC 2.2.1.6
   H+ + 2 Pyruvate -> (S)-2-Acetolactate + CO2  (cytosol)
   Genes: WP_016838064.1 and WP_016838065.1

4. Ketol-acid reductoisomerase (2,3-dihydroxy-3-methylbutanoate), EC 1.1.1.86
   (R)-2,3-Dihydroxy-3-methylbutanoate + Nicotinamide adenine dinucleotide phosphate <-> (S)-2-Acetolactate + H+ + Nicotinamide adenine dinucleotide phosphate - reduced  (cytosol)
   Genes: WP_016838066.1

5. Acyl CoA dehydrogenase  isobutyryl CoA, EC 1.3.99.2
   O2 + 2 Isobutyryl-CoA -> 2 H2O + 2 2-Methylprop-2-enoyl-CoA  (cytosol)
   Genes: WP_016837285.1 or WP_016838656.1 or WP_016839339.1

6. Dihydroxy-acid dehydratase (2,3-dihydroxy-3-methylbutanoate), EC 4.2.1.9
   (R)-2,3-Dihydroxy-3-methylbutanoate -> 3-Methyl-2-oxobutanoate + H2O  (cytosol)
   Genes: WP_016838063.1

7. 2-isopropylmalate synthase, EC 2.3.3.13
   3-Methyl-2-oxobutanoate + Acetyl-CoA + H2O -> 3-Carboxy-3-hydroxy-4-methylpentanoate + Coenzyme A + H+  (cytosol)
   Genes: WP_016838067.1

8. 2-isopropylmalate hydratase, EC 4.2.1.33
   2-Isopropylmaleate + H2O <-> 3-Carboxy-3-hydroxy-4-methylpentanoate  (cytosol)
   Genes: WP_016838069.1 and WP_016838070.1

9. Valine dehydrogenase, EC 1.4.1.23, 1.4.1.9
   H2O + Nicotinamide adenine dinucleotide + L-Valine <-> 3-Methyl-2-oxobutanoate + H+ + Nicotinamide adenine dinucleotide - reduced + Ammonium  (cytosol)
   Genes: WP_016837763.1

10. Valine transaminase, EC 2.6.1.6
   2-Oxoglutarate + L-Valine <-> 3-Methyl-2-oxobutanoate + L-Glutamate  (cytosol)
   Genes: WP_016837378.1

11. Isoleucine transaminase, EC 2.6.1.42
   2-Oxoglutarate + L-Isoleucine <-> (S)-3-Methyl-2-oxopentanoate + L-Glutamate  (cytosol)
   Genes: WP_016837378.1

12. Leucine transaminase, EC 2.6.1.67
   2-Oxoglutarate + L-Leucine <-> 4-Methyl-2-oxopentanoate + L-Glutamate  (cytosol)
   Genes: WP_016837378.1

13. L leucine dehydrogenase, EC 1.4.1.9
   H2O + L-Leucine + Nicotinamide adenine dinucleotide <-> 4-Methyl-2-oxopentanoate + H+ + Nicotinamide adenine dinucleotide - reduced + Ammonium  (cytosol)
   Genes: WP_016837763.1

14. 3-isopropylmalate dehydrogenase, EC 1.1.1.85
   3-Carboxy-2-hydroxy-4-methylpentanoate + Nicotinamide adenine dinucleotide -> 3-Carboxy-4-methyl-2-oxopentanoate + H+ + Nicotinamide adenine dinucleotide - reduced  (cytosol)
   Genes: WP_016838068.1

15. 2-Oxo-4-methyl-3-carboxypentanoate decarboxylation, EC 1.1.1.85
   3-Carboxy-4-methyl-2-oxopentanoate + H+ -> 4-Methyl-2-oxopentanoate + CO2  (cytosol)
   Genes: none (spontaneous)

16. 3-isopropylmalate dehydratase, EC 4.2.1.33
   3-Carboxy-2-hydroxy-4-methylpentanoate <-> 2-Isopropylmaleate + H2O  (cytosol)
   Genes: WP_016838069.1 and WP_016838070.1

17. L-threonine deaminase, EC 4.3.1.19
   L-Threonine -> 2-Oxobutanoate + Ammonium  (cytosol)
   Genes: WP_016837313.1

18. 2-aceto-2-hydroxybutanoate synthase, EC 2.2.1.6
   2-Oxobutanoate + H+ + Pyruvate -> (S)-2-Aceto-2-hydroxybutanoate + CO2  (cytosol)
   Genes: WP_016838064.1 and WP_016838065.1

19. Ketol-acid reductoisomerase (2-Acetolactate), EC 1.1.1.86
   (S)-2-Aceto-2-hydroxybutanoate + H+ + Nicotinamide adenine dinucleotide phosphate - reduced <-> (R)-2,3-Dihydroxy-3-methylpentanoate + Nicotinamide adenine dinucleotide phosphate  (cytosol)
   Genes: WP_016838066.1

20. Dihydroxy-acid dehydratase (2,3-dihydroxy-3-methylpentanoate), EC 4.2.1.9
   (R)-2,3-Dihydroxy-3-methylpentanoate -> (S)-3-Methyl-2-oxopentanoate + H2O  (cytosol)
   Genes: WP_016838063.1

Genes: WP_016838064.1, WP_016838065.1, WP_016837285.1, WP_016838656.1, WP_016839339.1, WP_016838063.1, WP_040764528.1, WP_016837378.1, WP_016838068.1, WP_016838069.1, WP_016838070.1, WP_016838067.1, WP_016838066.1, WP_016837763.1, WP_016837313.1